One subsystem of 525283.9 (emmamglass/PATHGENN), a genome-scale metabolic model of Fusobacterium nucleatum subsp. nucleatum ATCC 23726: 11 reactions and 17 genes.
The model file names no subsystems; reactions are grouped by the subsystem or pathway that their identifiers have in BiGG, VMH, KEGG or MetaCyc, so a group may be only a fragment of its pathway.
Gene identifiers with a prefix, such as labp:FJ695_12265, appear to be sequence matches in KEGG and can belong to other species.

- Hippurate + H2O ⇌ Glycine + Benzoate in the cytosol. N-Benzoylglycine amidohydrolase (EC 3.5.1.32), encoded by labp:FJ695_12265 or ngl:RG1141_CH37520 or avi:Avi_4372 or elr:ECO55CA74_22900.
- 2-Phenylacetamide + H2O + H+ ⇌ PACT + NH3 in the cytosol. 2-phenylacetamide amidohydrolase (EC 3.5.1.4), encoded by lagg:B0E33_10030 or vei:Veis_0353.
- ATP + CoA + PACT → Phenylacetyl-CoA + PPi + AMP + 2 H+ in the cytosol. Phenylacetate-Coa Ligase (EC 6.2.1.30), encoded by dov:DSCO28_35770 or dba:Dbac_1405 or hau:Haur_0374.
- Phenylpyruvate + L-Glutamate ⇌ L-Phenylalanine + 2-Oxoglutarate in the cytosol. Phenylalanine Transaminase (EC 2.6.1.1, 2.6.1.5, 2.6.1.57), encoded by fne:FSDG_00057 or fnu:FN1152 or aman:B6F84_11190.
- Caffeoyl-CoA + S-Adenosyl-L-methionine ⇌ Feruloyl-CoA + S-Adenosyl-homocysteine + H+ in the cytosol. Caffeoyl-CoA O-methyltransferase (EC 2.1.1.104), encoded by fnu:FN0314.
- NAD + CoA + Acetaldehyde ⇌ NADH + Acetyl-CoA + H+ in the cytosol. Acetaldehyde Dehydrogenase (Acetylating) (EC 1.2.1.10), encoded by cno:NT01CX_0488.
- (E)-Cinnamate + NADH + O2 + H+ → cis-3-(3-Carboxyethenyl)-3,5-cyclohexadiene-1,2-diol + NAD in the cytosol. trans-Cinnamate,NADH:oxygen oxidoreductase (2,3-hydroxylating) (EC 1.14.12.19), encoded by aman:B6F84_00775.
- Phenylpropanoate + NADH + O2 + H+ → cis-3-(3-carboxyethyl)-3,5-cyclohexadiene-1,2-diol + NAD in the cytosol. 3-phenylpropanoate,NADH:oxygen oxidoreductase (2,3-hydroxylating) (EC 1.14.12.19), encoded by aman:B6F84_00775.
- 2-Hydroxy-6-ketononatrienedioate + H2O → Oxopent-4-enoate + H+ + Fumarate in the cytosol. 2-hydroxy-6-ketononotrienedioate hydrolase (EC 3.7.1.-, 3.7.1.14), encoded by afq:AFA_13945.
- 2-Hydroxy-6-oxonona-2,4-diene-1,9-dioate + H2O → Succinate + H+ + Oxopent-4-enoate in the cytosol. 2-Hydroxy-6-Oxonona-2,4-Diene-1,9-Dioate Succinylhydrolase (EC 3.7.1.-, 3.7.1.14), encoded by afq:AFA_13945.
- (3S)-3-Hydroxyadipyl-CoA + NAD ⇌ 3-Oxoadipyl-CoA + NADH + H+ in the cytosol. 3-Hydroxyadipyl-Coa Dehydrogenase (EC 1.1.1.157, 1.1.1.35), encoded by fnu:FN1019.

Genes: labp:FJ695_12265, ngl:RG1141_CH37520, avi:Avi_4372, elr:ECO55CA74_22900, lagg:B0E33_10030, vei:Veis_0353, dov:DSCO28_35770, dba:Dbac_1405, hau:Haur_0374, fne:FSDG_00057, fnu:FN1152, aman:B6F84_11190, fnu:FN0314, cno:NT01CX_0488, aman:B6F84_00775, afq:AFA_13945, fnu:FN1019

Subsystem: Phenylalanine metabolism